# Cationic antimicrobial peptide (CAMP) resistance - Aquimarina sp. AD10
KEGG pathway aqd01503
Organism: Aquimarina sp. AD10 (Prokaryotes > Bacteria > Bacteroidota > Aquimarina)
Projected from a reference pathway through KEGG orthologs, so not all of it need apply to this organism.
Only part of this genome's gene assignments is listed here.
Class: Human Diseases > Drug resistance: antimicrobial

## Genes
D1816_06670: N-acetylmuramoyl-L-alanine amidase [K01448; EC 3.5.1.28]
D1816_19325: N-acetylmuramoyl-L-alanine amidase [K01448; EC 3.5.1.28]
D1816_09850: peptidylprolyl isomerase [K03767; EC 5.2.1.8]
